# Pentose and glucuronate interconversions - Arthrobacter sp. 7749
KEGG pathway artq00040
Organism: Arthrobacter sp. 7749 (Prokaryotes > Bacteria > Actinomycetota > Arthrobacter)
Projected from a reference pathway through KEGG orthologs, so not all of it need apply to this organism.
Class: Metabolism > Carbohydrate metabolism

Reactions:
UDP-glucose <=> UDP-glucuronate. UDP-glucose + H2O + 2 NAD+ <=> UDP-glucuronate + 2 NADH + 2 H+ (R00286, EC 1.1.1.22). Catalysed by UDPglucose 6-dehydrogenase: CGQ24_06775.
D-Glucose 1-phosphate => UDP-glucose. UTP + D-Glucose 1-phosphate <=> Diphosphate + UDP-glucose (R00289, EC 2.7.7.9). Catalysed by UTP--glucose-1-phosphate uridylyltransferase: galU (CGQ24_11720).
L-Xylulose <=> L-Xylulose 1-phosphate. ATP + L-Xylulose <=> ADP + L-Xylulose 1-phosphate (R01902, EC 2.7.1.5). Catalysed by rhamnulokinase: CGQ24_01080.
L-Xylulose <=> L-Lyxose (R01906, EC 5.3.1.-). Catalysed by L-rhamnose isomerase / sugar isomerase: rhaI (CGQ24_01065).
2,5-Dioxopentanoate => 2-Oxoglutarate. 2,5-Dioxopentanoate + NADP+ + H2O <=> 2-Oxoglutarate + NADPH + H+ (R00264, EC 1.2.1.26). Catalysed by 2,5-dioxopentanoate dehydrogenase: CGQ24_02480.
2,5-Dioxopentanoate => 2-Oxoglutarate. 2,5-Dioxopentanoate + NAD+ + H2O <=> 2-Oxoglutarate + NADH + H+ (R11768, EC 1.2.1.-). Catalysed by alpha-ketoglutaric semialdehyde dehydrogenase: CGQ24_16310.
D-Ribulose 5-phosphate <=> D-Xylulose 5-phosphate (R01529, EC 5.1.3.1). Catalysed by ribulose-phosphate 3-epimerase: rpe (CGQ24_08545).
L-Arabinose <=> L-Ribulose (R01761, EC 5.3.1.4). Catalysed by L-arabinose isomerase: CGQ24_00895.
